Path2Models BMID000000141108: Various types of N-glycan biosynthesis
Organism: Aspergillus oryzae (strain ATCC 42149 / RIB 40)
13 reactions and 18 genes.
The model assigns no subsystems; reactions are grouped by the KEGG pathway of their KEGG reaction, so a group may be only a fragment of its pathway. Arrows are two-way because the pipeline did not curate directions.

reaction | equation | compartment | EC | gene rule | PMID
MNXR16406_i: R05982_c | 4 H2O + MNXM6479 ⇌ 4 D-mannopyranose + MNXM9328 | intracellular | 3.2.1.113 | AOR_1_100154 or AOR_1_2162154 or AOR_1_2802154 | -
MNXR16845_i: alpha 1,2-mannosyloligosaccharide alpha-D-mannohydrolase | H2O + MNXM6479 ⇌ D-mannopyranose + MNXM7899 | intracellular | 3.2.1.113 | AOR_1_100154 or AOR_1_2162154 or AOR_1_2802154 | -
MNXR60861_i | MNXM13328 + GDP(2-) ⇌ MNXM7899 + GDP-alpha-D-mannose | intracellular | 2.4.1.232 | AOR_1_362094 | -
MNXR60021_i: glycosyl transferase family 1 protein | GDP-alpha-D-mannose + MNXM9326 ⇌ GDP(2-) + (alpha-D-Mannosyl)4-beta-D-mannosyl-diacetylchitobiosyldiphosphodolichol | intracellular | 2.4.1.131 | AOR_1_858164 | -
MNXR36296_i: R06258_c | Dolichyl phosphate + MNXM9262 ⇌ Dolichyl phosphate D-mannose + (alpha-D-Mannosyl)4-beta-D-mannosyl-diacetylchitobiosyldiphosphodolichol | intracellular | 2.4.1.258 | AOR_1_556094 | -
MNXR36298_i | Dolichyl phosphate + MNXM9273 ⇌ Dolichyl phosphate D-mannose + MNXM9265 | intracellular | 2.4.1.260 | AOR_1_524184 | -
MNXR36299_i: R06261_c | Dolichyl phosphate D-mannose + MNXM9273 ⇌ (alpha-D-Mannosyl)8-beta-D-mannosyl-diacetylchitobiosyldiphosphodolichol + Dolichyl phosphate | intracellular | 2.4.1.261 | AOR_1_854194 | -
MNXR59757_i: GDPmannose:glycolipid 1,3-alpha-D-mannosyltransferase | GDP(2-) + alpha-D-Mannosyl-beta-D-mannosyl-diacetylchitobiosyldiphosphodolichol ⇌ beta-D-Mannosyldiacetylchitobiosyldiphosphodolichol + GDP-alpha-D-mannose | intracellular | 2.4.1.132 | AOR_1_814094 | -
MNXR59659_i: GDPmannose:chitobiosyldiphosphodolichol beta-D-mannosyltransferase | GDP(2-) + beta-D-Mannosyldiacetylchitobiosyldiphosphodolichol ⇌ N,N'-Diacetylchitobiosyldiphosphodolichol + GDP-alpha-D-mannose | intracellular | 2.4.1.142 | AOR_1_660034 | -
MNXR59657_i: UDP-N-acetyl-D-glucosamine:N-acetyl-D-glucosaminyl diphosphodolichol N-acetyl-D-glucosaminyltransferase | H(+) + UDP + N,N'-Diacetylchitobiosyldiphosphodolichol ⇌ UDP-N-acetyl-alpha-D-glucosamine(2-) + N-Acetyl-D-glucosaminyldiphosphodolichol | intracellular | 2.4.1.141 | AOR_1_130154 or AOR_1_384184 | -
MNXR60020_i: GDP-mannose:glycolipid 1,2-alpha-D-mannosyltransferase | GDP-alpha-D-mannose + MNXM9296 ⇌ GDP(2-) + MNXM9326 | intracellular | 2.4.1.131 | AOR_1_858164 | -
MNXR60052_i: GDP-D-mannose:D-Man-alpha-(1->3)-D-Man-beta-(1->4)-D-GlcNAc-beta-(1->4)-D-GlcNAc-diphosphodolichol alpha-6-mannosyltransferase | GDP(2-) + MNXM9296 ⇌ alpha-D-Mannosyl-beta-D-mannosyl-diacetylchitobiosyldiphosphodolichol + GDP-alpha-D-mannose | intracellular | 2.4.1.257 | AOR_1_814094 | -
MNXR36248_i: R05976_c | Dolichyl diphosphate + MNXM9288 ⇌ Protein asparagine + MNXM9308 | intracellular | 2.4.99.18 | AOR_1_132034 or AOR_1_1192144 or AOR_1_1250164 or AOR_1_1344164 or AOR_1_1718154 or AOR_1_818084 | -

Genes: AOR_1_130154, AOR_1_384184, AOR_1_524184, AOR_1_556094, AOR_1_100154, AOR_1_2162154, AOR_1_2802154, AOR_1_858164, AOR_1_132034, AOR_1_1192144, AOR_1_1250164, AOR_1_1344164, AOR_1_1718154, AOR_1_818084, AOR_1_814094, AOR_1_660034, AOR_1_854194, AOR_1_362094